AGORA2 Escherichia coli KTE57: Peptide metabolism
Organism: Escherichia coli KTE57
18 reactions and 9 genes.

1. Hydrolysis of L-alanyl-L-aspartate, EC 3.4.11.23
   L-alanyl-L-aspartate + H2O <-> L-alanine + L-aspartate  (cytosol)
   Genes: (A1SM_RS21055 or WP_001018194.1) or A1SM_RS22470 or A1SM_RS04965 or A1SM_RS12830 or A1SM_RS15805 or A1SM_RS13340 or A1SM_RS04385 or (A1SM_RS22260 or A1SM_RS13340)

2. Hydrolysis of L-alanyl-L-glutamine, EC 3.4.11.23
   L-alanyl-L-glutamine + H2O <-> L-alanine + L-glutamine  (cytosol)
   Genes: (WP_001018194.1 or A1SM_RS21055) or A1SM_RS22470 or A1SM_RS04965 or A1SM_RS12830 or A1SM_RS15805 or A1SM_RS13340 or A1SM_RS04385 or (A1SM_RS13340 or A1SM_RS22260)

3. Hydrolysis of L-alanyl-L-glutamate, EC 3.4.11.23
   L-alanyl-L-glutamate + H2O <-> L-alanine + L-glutamate  (cytosol)
   Genes: (WP_001018194.1 or A1SM_RS21055) or A1SM_RS22470 or A1SM_RS04965 or A1SM_RS12830 or A1SM_RS15805 or A1SM_RS13340 or A1SM_RS04385 or (A1SM_RS22260 or A1SM_RS13340)

4. Hydrolysis of L-alanylglycine, EC 3.4.11.23
   L-alanylglycine + H2O <-> L-alanine + Glycine  (cytosol)
   Genes: (A1SM_RS21055 or WP_001018194.1) or A1SM_RS22470 or A1SM_RS04965 or A1SM_RS12830 or A1SM_RS15805 or A1SM_RS13340 or A1SM_RS04385 or (A1SM_RS22260 or A1SM_RS13340)

5. Hydrolysis of L-alanyl-L-histidine, EC 3.4.11.23
   L-alanyl-L-histidine + H2O <-> L-alanine + L-histidine  (cytosol)
   Genes: (A1SM_RS21055 or WP_001018194.1) or A1SM_RS22470 or A1SM_RS04965 or A1SM_RS12830 or A1SM_RS15805 or A1SM_RS13340 or A1SM_RS04385 or (A1SM_RS13340 or A1SM_RS22260)

6. Hydrolysis of L-alanyl-L-leucine, EC 3.4.11.23
   L-alanyl-L-leucine + H2O <-> L-alanine + L-leucine  (cytosol)
   Genes: (WP_001018194.1 or A1SM_RS21055) or A1SM_RS22470 or A1SM_RS04965 or A1SM_RS12830 or A1SM_RS15805 or A1SM_RS13340 or A1SM_RS04385 or (A1SM_RS22260 or A1SM_RS13340)

7. Hydrolysis of L-alanyl-L-threonine, EC 3.4.11.23
   L-alanyl-L-threonine + H2O <-> L-alanine + L-threonine  (cytosol)
   Genes: (A1SM_RS21055 or WP_001018194.1) or A1SM_RS22470 or A1SM_RS04965 or A1SM_RS12830 or A1SM_RS15805 or A1SM_RS13340 or A1SM_RS04385 or (A1SM_RS22260 or A1SM_RS13340)

8. Hydrolysis of L-methionyl-L-alanine, EC 3.4.11.23
   H2O + L-methionyl-L-alanine <-> L-alanine + L-methionine  (cytosol)
   Genes: (A1SM_RS21055 or WP_001018194.1) or A1SM_RS22470 or A1SM_RS04965 or A1SM_RS12830 or A1SM_RS15805 or A1SM_RS13340 or A1SM_RS04385 or (A1SM_RS22260 or A1SM_RS13340)

9. Hydrolysis of Glycyl-L-methionine, EC 3.4.11.23
   Glycyl-L-methionine + H2O <-> Glycine + L-methionine  (cytosol)
   Genes: (WP_001018194.1 or A1SM_RS21055) or A1SM_RS22470 or A1SM_RS04965 or A1SM_RS12830 or A1SM_RS15805 or A1SM_RS13340 or A1SM_RS04385 or (A1SM_RS13340 or A1SM_RS22260)

10. Hydrolysis of Glycyl-L-asparagine, EC 3.4.11.23
   Glycyl-L-asparagine + H2O <-> L-asparagine + Glycine  (cytosol)
   Genes: (A1SM_RS21055 or WP_001018194.1) or A1SM_RS22470 or A1SM_RS04965 or A1SM_RS12830 or A1SM_RS15805 or A1SM_RS13340 or A1SM_RS04385 or (A1SM_RS22260 or A1SM_RS13340)

11. Hydrolysis of Glycyl-L-aspartate, EC 3.4.11.23
   Glycyl-L-aspartate + H2O <-> L-aspartate + Glycine  (cytosol)
   Genes: (WP_001018194.1 or A1SM_RS21055) or A1SM_RS22470 or A1SM_RS04965 or A1SM_RS12830 or A1SM_RS15805 or A1SM_RS13340 or A1SM_RS04385 or (A1SM_RS13340 or A1SM_RS22260)

12. Hydrolysis of Glycyl-L-glutamine, EC 3.4.11.23
   Glycyl-L-glutamine + H2O <-> L-glutamine + Glycine  (cytosol)
   Genes: (A1SM_RS21055 or WP_001018194.1) or A1SM_RS22470 or A1SM_RS04965 or A1SM_RS12830 or A1SM_RS15805 or A1SM_RS13340 or A1SM_RS04385 or (A1SM_RS22260 or A1SM_RS13340)

13. Hydrolysis of Glycyl-L-glutamate, EC 3.4.11.23
   Glycyl-L-glutamate + H2O <-> L-glutamate + Glycine  (cytosol)
   Genes: (WP_001018194.1 or A1SM_RS21055) or A1SM_RS22470 or A1SM_RS04965 or A1SM_RS12830 or A1SM_RS15805 or A1SM_RS13340 or A1SM_RS04385 or (A1SM_RS22260 or A1SM_RS13340)

14. Hydrolysis of Glycylleucine, EC 3.4.11.2
   Glycylleucine + H2O <-> Glycine + L-leucine  (cytosol)
   Genes: (WP_001018194.1 or A1SM_RS21055) or A1SM_RS22470 or A1SM_RS04965 or A1SM_RS12830 or A1SM_RS15805 or A1SM_RS13340 or A1SM_RS04385 or (A1SM_RS13340 or A1SM_RS22260)

15. Hydrolysis of Glycylphenylalanine, EC 3.4.11.2
   Glycylphenylalanine + H2O <-> Glycine + L-phenylalanine  (cytosol)
   Genes: (WP_001018194.1 or A1SM_RS21055) or A1SM_RS22470 or A1SM_RS04965 or A1SM_RS12830 or A1SM_RS15805 or A1SM_RS13340 or A1SM_RS04385 or (A1SM_RS22260 or A1SM_RS13340)

16. Hydrolysis of Prolylglycine, EC 3.4.13.18
   Glycylproline + H2O <-> Glycine + L-proline  (cytosol)
   Genes: (WP_001018194.1 or A1SM_RS21055) or A1SM_RS22470 or A1SM_RS04965 or A1SM_RS12830 or A1SM_RS15805 or A1SM_RS13340 or A1SM_RS04385 or (A1SM_RS22260 or A1SM_RS13340)

17. Hydrolysis of Glycyl-L-tyrosine, EC 3.4.11.23
   Glycyl-L-tyrosine + H2O <-> Glycine + L-tyrosine  (cytosol)
   Genes: (WP_001018194.1 or A1SM_RS21055) or A1SM_RS22470 or A1SM_RS04965 or A1SM_RS12830 or A1SM_RS15805 or A1SM_RS13340 or A1SM_RS04385 or (A1SM_RS22260 or A1SM_RS13340)

18. Gly-Cys aminopeptidase
   Gly-Cys + H2O -> L-cysteine + Glycine  (cytosol)
   Genes: (A1SM_RS21055 or WP_001018194.1) or A1SM_RS22470 or A1SM_RS04965 or A1SM_RS12830 or A1SM_RS15805 or A1SM_RS13340 or A1SM_RS04385 or (A1SM_RS22260 or A1SM_RS13340)